Path2Models BMID000000140794: Benzoate degradation
Organism: Thermotoga naphthophila (strain ATCC BAA-489 / DSM 13996 / JCM 10882 / RKU-10)
2 reactions and 1 gene.
The model assigns no subsystems; reactions are grouped by the KEGG pathway of their KEGG reaction, so a group may be only a fragment of its pathway. Arrows are two-way because the pipeline did not curate directions.

1. Glutaconyl-1-CoA carboxy-lyase, EC 1.3.8.6, 4.1.1.70
   H(+) + trans-glutaconyl-CoA ⇌ CO(2) + crotonoyl-CoA(4-)  (intracellular)
   Genes: MetaCyc_GC5O_47_MONOMER

2. acetaldehyde:NAD+ oxidoreductase (CoA-acetylating), EC 1.2.1.10
   H(+) + NADH(2-) + acetyl-CoA(4-) ⇌ CoA + acetaldehyde + NAD(+)  (intracellular)